Nucleotides in an organism or community that the file does not name
Subsystem of SRR9222477.asm1 (Gibbons-Lab/2021_microbiome_course_data), a genome-scale metabolic model of an organism or community that the file does not name. It holds 7 reactions and 7 genes.
The model file names no subsystems; reactions are grouped by the subsystem or pathway that their identifiers have in BiGG, VMH, KEGG or MetaCyc, so a group may be only a fragment of its pathway.

reaction | equation | compartment | EC | gene rule | PMID
ADKd: Adenylate kinase (d form) | DAMP + DATP ⇌ 2 DADP | cytosol | - | k141_61_188 | -
BPNT2: 3'-Phospho-5'-adenylyl sulfate 3'-phosphohydrolase | H2O + 3'-Phosphoadenylyl sulfate → Adenosine 5'-phosphosulfate + Phosphate | cytosol | 3.1.3.7 | k141_172_22 | -
CPK1: Adenylate kinase | CMP + CTP ⇌ 2 CDP | cytosol | - | k141_61_188 | -
CYTK2_1: Adenylate kinase | CTP + DCMP ⇌ CDP + DCDP | cytosol | - | k141_61_188 | -
NDP8: Nucleoside-diphosphatase (dUDP) | DUDP + H2O → DUMP + H+ + Phosphate | cytosol | 3.6.1.23 | k141_85_61 | -
NDPK10: Nucleoside-diphosphate kinase (ATP dIDP) | ATP + DIDP; 2'-deoxyinosine-5'-diphosphate(3-) ⇌ ADP + DITP(4-) | cytosol | 2.7.4.6 | k141_134_33 or k141_61_188 | -
SADT: Sulfate adenylyltransferase | ATP + H+ + Sulfate → Adenosine 5'-phosphosulfate + Diphosphate | cytosol | 2.7.7.4 | k141_172_24 or (k141_172_25 and k141_172_26) | -